One subsystem of Mergem of draft translated to metanetx (mergem v1.1.0) (natJimenez/eukaryo_methods), a genome-scale metabolic model of an organism or community that the file does not name: 3 reactions and 5 genes.
The model file names no subsystems; reactions are grouped by the subsystem or pathway that their identifiers have in BiGG, VMH, KEGG or MetaCyc, so a group may be only a fragment of its pathway.

- L-selenocystathionine + H2O → ammonium + pyruvate + seleno-L-homocysteine in the cytosol. β L-selenocystathionase, encoded by gp_EGW__ZERO____FIVE____THREE____ZERO____FOUR______FOUR____SIX______ONE__ or gp_EGW__ONE____FOUR____ONE____SIX____FIVE______FOUR____SIX______ONE__ or gp_EGW__ZERO____EIGHT____SEVEN____FIVE____ZERO______FOUR____SIX______ONE__.
- L-serine + acetyl-CoA → O-acetyl-L-serine + coenzyme A in the cytosol. serine O-acyltransferase, encoded by gp_EGV__NINE____EIGHT____FOUR____FOUR____TWO______FOUR____SIX______ONE__.
- O-acetyl-L-serine + hydrogen selenide → L-selenocysteine + acetate + H+ in the cytosol. cysteine synthase, encoded by gp_EGW__ZERO____TWO____NINE____TWO____ZERO______FOUR____SIX______ONE__.

Subsystem: seleno-amino acid biosynthesis (plants)